# Cardiolipin Biosynthesis CL(i-12:0/i-13:0/a-21:0/i-12:0) (SMP0051464, PW052372)

Organism: Homo sapiens
Category: Disease

## Reactions
1. NADH + Dihydroxyacetone phosphate + Hydrogen Ion => NAD + Glycerol 3-phosphate; enzyme: Glycerol-3-phosphate dehydrogenase [NAD(+)], cytoplasmic (GPD1)
2. Isododecanoyl-CoA + Glycerol 3-phosphate => Coenzyme A + LPA(i-12:0/0:0); enzyme: Glycerol-3-phosphate acyltransferase 1, mitochondrial (GPAM)
3. LPA(i-12:0/0:0) + Isotridecanoyl-CoA => PA(i-12:0/i-13:0) + Coenzyme A; enzyme: 1-acyl-sn-glycerol-3-phosphate acyltransferase epsilon (AGPAT5)
4. PA(i-12:0/i-13:0) + Cytidine triphosphate => Pyrophosphate + CDP-DG(i-12:0/i-13:0); enzyme: Phosphatidate cytidylyltransferase 2 (CDS2); EC 2.7.7.41
5. CDP-DG(i-12:0/i-13:0) + Glycerol 3-phosphate => Cytidine monophosphate + PGP(i-12:0/i-13:0); enzyme: CDP-diacylglycerol--glycerol-3-phosphate 3-phosphatidyltransferase, mitochondrial (PGS1); EC 2.7.8.5
6. Water + PGP(i-12:0/i-13:0) => PG(i-12:0/i-13:0) + Phosphate; enzyme: Phosphatidylglycerophosphatase and protein-tyrosine phosphatase 1 (PTPMT1)
7. PG(i-12:0/i-13:0) + CDP-DG(a-21:0/i-12:0) => Cytidine monophosphate + CL(i-12:0/i-13:0/a-21:0/i-12:0); enzyme: Cardiolipin synthase (CRLS1)

## Linked pathways
Glycolysis via Dihydroxyacetone phosphate

## Proteins
Phosphatidate cytidylyltransferase 2 (CDS2, O95674); Cardiolipin synthase (CRLS1, Q9UJA2); CDP-diacylglycerol--glycerol-3-phosphate 3-phosphatidyltransferase, mitochondrial (PGS1, Q32NB8); Glycerol-3-phosphate acyltransferase 1, mitochondrial (GPAM, Q9HCL2); Glycerol-3-phosphate dehydrogenase [NAD(+)], cytoplasmic (GPD1, P21695); Phosphatidylglycerophosphatase and protein-tyrosine phosphatase 1 (PTPMT1, Q8WUK0); 1-acyl-sn-glycerol-3-phosphate acyltransferase epsilon (AGPAT5, Q9NUQ2)

## Metabolites
CDP-DG(a-21:0/i-12:0); CDP-DG(i-12:0/i-13:0); CL(i-12:0/i-13:0/a-21:0/i-12:0); Coenzyme A; Cytidine monophosphate; Cytidine triphosphate; Dihydroxyacetone phosphate; Glycerol 3-phosphate; Hydrogen Ion; Isododecanoyl-CoA; Isotridecanoyl-CoA; LPA(i-12:0/0:0); NAD; NADH; PA(i-12:0/i-13:0); PG(i-12:0/i-13:0); PGP(i-12:0/i-13:0); Phosphate; Pyrophosphate; Water

## Description
Cardiolipin (CL) is an important component of the inner mitochondrial membrane where it constitutes about 20% of the total lipid composition. It is essential for the optimal function of numerous enzymes that are involved in mitochondrial energy metabolism. (Wikipedia) Cardiolipin biosynthesis occurs mainly in the mitochondria, but there also exists an alternative synthesis route for CDP-diacylglycerol that takes place in the endoplasmic reticulum. This second route may supplement this pathway. All membrane-localized enzymes are coloured dark green in the image. First, dihydroxyacetone phosphate (or glycerone phosphate) from glycolysis is used by the cytosolic enzyme glycerol-3-phosphate dehydrogenase [NAD(+)] to synthesize sn-glycerol 3-phosphate. Second, the mitochondrial outer membrane enzyme glycerol-3-phosphate acyltransferase esterifies an acyl-group to the sn-1 position of sn-glycerol 3-phosphate to form 1-acyl-sn-glycerol 3-phosphate (lysophosphatidic acid or LPA). Third, the enzyme 1-acyl-sn-glycerol-3-phosphate acyltransferase converts LPA into phosphatidic acid (PA or 1,2-diacyl-sn-glycerol 3-phosphate) by esterifying an acyl-group to the sn-2 position of the glycerol backbone. PA is then transferred to the inner mitochondrial membrane to continue cardiolipin synthesis. Fourth, magnesium-dependent phosphatidate cytidylyltransferase catalyzes the conversion of PA into CDP-diacylglycerol. Fifth, CDP-diacylglycerol--glycerol-3-phosphate 3-phosphatidyltransferase synthesizes phosphatidylglycerophosphate (PGP). Sixth, phosphatidylglycerophosphatase and protein-tyrosine phosphatase dephosphorylates PGP to form phosphatidylglycerol (PG). Last, cardiolipin synthase catalyzes the synthesis of cardiolipin by transferring a phosphatidyl group from a second CDP-diacylglycerol to PG. It requires a divalent metal cation cofactor. Newly synthesized cardiolipins undergo remodeling, a process carried out by the enzyme tafazzin. A mutated tafazzin gene disrupts this post-synthetic remodeling and causes Barth syndrome (BTHS), an X-linked human disease (PMID: 16973164). BTHS patients seem to lack acyl specificity and consequently, many potential cardiolipin species can exist (PMID: 16226238).

## References
PMID 16678169, PMID 21173190, PMID 22409430, PMID 18238778, PMID 16460752, PMID 24549054, PMID 7772607, PMID 14702039, PMID 17974005